Metabolic pathways - Candidatus Profftia lariciata (part 1 of 3)
KEGG pathway plar01100
Organism: Candidatus Profftia lariciata (Prokaryotes > Bacteria > Enterobacteria > Profftia)
Projected from a reference pathway through KEGG orthologs, so not all of it need apply to this organism.
Class: Pathway map

Fatty acid biosynthesis, elongation (module M00083, complete in this genome)
(1) Acetyl-[acyl-carrier protein] + Malonyl-[acyl-carrier protein] <=> Acetoacetyl-[acp]. Acetyl-[acyl-carrier protein] + Malonyl-[acyl-carrier protein] <=> Acetoacetyl-[acp] + CO2 + Acyl-carrier protein (R04355, EC 2.3.1.41). Catalysed by 3-oxoacyl-[acyl-carrier-protein] synthase I: fabB (GII40_00615).
(2) Acetoacetyl-[acp] <=> (3R)-3-Hydroxybutanoyl-[acyl-carrier protein]. (3R)-3-Hydroxybutanoyl-[acyl-carrier protein] + NADP+ <=> Acetoacetyl-[acp] + NADPH + H+ (R04533, EC 1.1.1.100). Catalysed by 3-oxoacyl-[acyl-carrier protein] reductase: fabG (GII40_00492).
(3) (3R)-3-Hydroxybutanoyl-[acyl-carrier protein] <=> But-2-enoyl-[acyl-carrier protein]. (3R)-3-Hydroxybutanoyl-[acyl-carrier protein] <=> But-2-enoyl-[acyl-carrier protein] + H2O (R04428, EC 4.2.1.59). Catalysed by 3-hydroxyacyl-[acyl-carrier protein] dehydratase / trans-2-decenoyl-[acyl-carrier protein] isomerase: fabA (GII40_00234); 3-hydroxyacyl-[acyl-carrier-protein] dehydratase: fabZ (GII40_00354).
(4) But-2-enoyl-[acyl-carrier protein] <=> Butyryl-[acp]. Butyryl-[acp] + NAD+ <=> But-2-enoyl-[acyl-carrier protein] + NADH + H+ (R04429, EC 1.3.1.9). Catalysed by enoyl-[acyl-carrier protein] reductase I: fabI (GII40_00238). Alternatively: Butyryl-[acp] + NADP+ <=> But-2-enoyl-[acyl-carrier protein] + NADPH + H+ (R04430, EC 1.3.1.10). Catalysed by enoyl-[acyl-carrier protein] reductase I: fabI.
(5) Butyryl-[acp] + Malonyl-[acyl-carrier protein] <=> 3-Oxohexanoyl-[acp]. Butyryl-[acp] + Malonyl-[acyl-carrier protein] <=> 3-Oxohexanoyl-[acp] + CO2 + Acyl-carrier protein (R04952, EC 2.3.1.41). Catalysed by 3-oxoacyl-[acyl-carrier-protein] synthase I: fabB.
(6) 3-Oxohexanoyl-[acp] <=> (3R)-3-Hydroxyhexanoyl-[acyl-carrier protein]. (3R)-3-Hydroxyhexanoyl-[acyl-carrier protein] + NADP+ <=> 3-Oxohexanoyl-[acp] + NADPH + H+ (R04953, EC 1.1.1.100). Catalysed by 3-oxoacyl-[acyl-carrier protein] reductase: fabG.
(7) (3R)-3-Hydroxyhexanoyl-[acyl-carrier protein] <=> trans-Hex-2-enoyl-[acp]. (3R)-3-Hydroxyhexanoyl-[acyl-carrier protein] <=> trans-Hex-2-enoyl-[acp] + H2O (R04954, EC 4.2.1.59). Catalysed by 3-hydroxyacyl-[acyl-carrier protein] dehydratase / trans-2-decenoyl-[acyl-carrier protein] isomerase: fabA; 3-hydroxyacyl-[acyl-carrier-protein] dehydratase: fabZ.
(8) trans-Hex-2-enoyl-[acp] <=> Hexanoyl-[acp]. Hexanoyl-[acp] + NAD+ <=> trans-Hex-2-enoyl-[acp] + NADH + H+ (R04955, EC 1.3.1.9). Catalysed by enoyl-[acyl-carrier protein] reductase I: fabI. Alternatively: Hexanoyl-[acp] + NADP+ <=> trans-Hex-2-enoyl-[acp] + NADPH + H+ (R04956, EC 1.3.1.10). Catalysed by enoyl-[acyl-carrier protein] reductase I: fabI.
(9) Hexanoyl-[acp] + Malonyl-[acyl-carrier protein] <=> 3-Oxooctanoyl-[acp]. Hexanoyl-[acp] + Malonyl-[acyl-carrier protein] <=> 3-Oxooctanoyl-[acp] + CO2 + Acyl-carrier protein (R04957, EC 2.3.1.41). Catalysed by 3-oxoacyl-[acyl-carrier-protein] synthase I: fabB.
(10) 3-Oxooctanoyl-[acp] <=> (3R)-3-Hydroxyoctanoyl-[acyl-carrier protein]. (3R)-3-Hydroxyoctanoyl-[acyl-carrier protein] + NADP+ <=> 3-Oxooctanoyl-[acp] + NADPH + H+ (R04536, EC 1.1.1.100). Catalysed by 3-oxoacyl-[acyl-carrier protein] reductase: fabG.
(11) (3R)-3-Hydroxyoctanoyl-[acyl-carrier protein] <=> trans-Oct-2-enoyl-[acp]. (3R)-3-Hydroxyoctanoyl-[acyl-carrier protein] <=> trans-Oct-2-enoyl-[acp] + H2O (R04537, EC 4.2.1.59). Catalysed by 3-hydroxyacyl-[acyl-carrier protein] dehydratase / trans-2-decenoyl-[acyl-carrier protein] isomerase: fabA; 3-hydroxyacyl-[acyl-carrier-protein] dehydratase: fabZ.
(12) trans-Oct-2-enoyl-[acp] <=> Octanoyl-[acp]. Octanoyl-[acp] + NAD+ <=> trans-Oct-2-enoyl-[acp] + NADH + H+ (R04958, EC 1.3.1.9). Catalysed by enoyl-[acyl-carrier protein] reductase I: fabI. Alternatively: Octanoyl-[acp] + NADP+ <=> trans-Oct-2-enoyl-[acp] + NADPH + H+ (R04959, EC 1.3.1.10). Catalysed by enoyl-[acyl-carrier protein] reductase I: fabI.
(13) Octanoyl-[acp] + Malonyl-[acyl-carrier protein] <=> 3-Oxodecanoyl-[acp]. Octanoyl-[acp] + Malonyl-[acyl-carrier protein] <=> 3-Oxodecanoyl-[acp] + CO2 + Acyl-carrier protein (R04960, EC 2.3.1.41). Catalysed by 3-oxoacyl-[acyl-carrier-protein] synthase I: fabB.
(14) 3-Oxodecanoyl-[acp] <=> (3R)-3-Hydroxydecanoyl-[acyl-carrier protein]. (3R)-3-Hydroxydecanoyl-[acyl-carrier protein] + NADP+ <=> 3-Oxodecanoyl-[acp] + NADPH (R04534, EC 1.1.1.100). Catalysed by 3-oxoacyl-[acyl-carrier protein] reductase: fabG.
(15) (3R)-3-Hydroxydecanoyl-[acyl-carrier protein] <=> trans-Dec-2-enoyl-[acp]. (3R)-3-Hydroxydecanoyl-[acyl-carrier protein] <=> trans-Dec-2-enoyl-[acp] + H2O (R04535, EC 4.2.1.59). Catalysed by 3-hydroxyacyl-[acyl-carrier protein] dehydratase / trans-2-decenoyl-[acyl-carrier protein] isomerase: fabA; 3-hydroxyacyl-[acyl-carrier-protein] dehydratase: fabZ.
(16) trans-Dec-2-enoyl-[acp] <=> Decanoyl-[acp]. Decanoyl-[acp] + NAD+ <=> trans-Dec-2-enoyl-[acp] + NADH + H+ (R04961, EC 1.3.1.9). Catalysed by enoyl-[acyl-carrier protein] reductase I: fabI. Alternatively: Decanoyl-[acp] + NADP+ <=> trans-Dec-2-enoyl-[acp] + NADPH + H+ (R04962, EC 1.3.1.10). Catalysed by enoyl-[acyl-carrier protein] reductase I: fabI.
(17) Decanoyl-[acp] + Malonyl-[acyl-carrier protein] <=> 3-Oxododecanoyl-[acp]. Decanoyl-[acp] + Malonyl-[acyl-carrier protein] <=> 3-Oxododecanoyl-[acp] + CO2 + Acyl-carrier protein (R04963, EC 2.3.1.41). Catalysed by 3-oxoacyl-[acyl-carrier-protein] synthase I: fabB.
(18) 3-Oxododecanoyl-[acp] <=> (3R)-3-Hydroxydodecanoyl-[acyl-carrier protein]. (3R)-3-Hydroxydodecanoyl-[acyl-carrier protein] + NADP+ <=> 3-Oxododecanoyl-[acp] + NADPH + H+ (R04964, EC 1.1.1.100). Catalysed by 3-oxoacyl-[acyl-carrier protein] reductase: fabG.
(19) (3R)-3-Hydroxydodecanoyl-[acyl-carrier protein] <=> trans-Dodec-2-enoyl-[acp]. (3R)-3-Hydroxydodecanoyl-[acyl-carrier protein] <=> trans-Dodec-2-enoyl-[acp] + H2O (R04965, EC 4.2.1.59). Catalysed by 3-hydroxyacyl-[acyl-carrier protein] dehydratase / trans-2-decenoyl-[acyl-carrier protein] isomerase: fabA; 3-hydroxyacyl-[acyl-carrier-protein] dehydratase: fabZ.
(20) trans-Dodec-2-enoyl-[acp] <=> Dodecanoyl-[acyl-carrier protein]. Dodecanoyl-[acyl-carrier protein] + NAD+ <=> trans-Dodec-2-enoyl-[acp] + NADH + H+ (R04724, EC 1.3.1.9). Catalysed by enoyl-[acyl-carrier protein] reductase I: fabI. Alternatively: Dodecanoyl-[acyl-carrier protein] + NADP+ <=> trans-Dodec-2-enoyl-[acp] + NADPH + H+ (R04725, EC 1.3.1.10). Catalysed by enoyl-[acyl-carrier protein] reductase I: fabI.
(21) Dodecanoyl-[acyl-carrier protein] + Malonyl-[acyl-carrier protein] <=> 3-Oxotetradecanoyl-[acp]. Dodecanoyl-[acyl-carrier protein] + Malonyl-[acyl-carrier protein] <=> 3-Oxotetradecanoyl-[acp] + CO2 + Acyl-carrier protein (R04726, EC 2.3.1.41). Catalysed by 3-oxoacyl-[acyl-carrier-protein] synthase I: fabB.
(22) 3-Oxotetradecanoyl-[acp] <=> (3R)-3-Hydroxytetradecanoyl-[acyl-carrier protein]. (3R)-3-Hydroxytetradecanoyl-[acyl-carrier protein] + NADP+ <=> 3-Oxotetradecanoyl-[acp] + NADPH + H+ (R04566, EC 1.1.1.100). Catalysed by 3-oxoacyl-[acyl-carrier protein] reductase: fabG.
(23) (3R)-3-Hydroxytetradecanoyl-[acyl-carrier protein] <=> trans-Tetradec-2-enoyl-[acp]. (3R)-3-Hydroxytetradecanoyl-[acyl-carrier protein] <=> trans-Tetradec-2-enoyl-[acp] + H2O (R04568, EC 4.2.1.59). Catalysed by 3-hydroxyacyl-[acyl-carrier protein] dehydratase / trans-2-decenoyl-[acyl-carrier protein] isomerase: fabA; 3-hydroxyacyl-[acyl-carrier-protein] dehydratase: fabZ.
(24) trans-Tetradec-2-enoyl-[acp] <=> Tetradecanoyl-[acp]. Tetradecanoyl-[acp] + NAD+ <=> trans-Tetradec-2-enoyl-[acp] + NADH + H+ (R04966, EC 1.3.1.9). Catalysed by enoyl-[acyl-carrier protein] reductase I: fabI. Alternatively: Tetradecanoyl-[acp] + NADP+ <=> trans-Tetradec-2-enoyl-[acp] + NADPH + H+ (R04967, EC 1.3.1.10). Catalysed by enoyl-[acyl-carrier protein] reductase I: fabI.
(25) Tetradecanoyl-[acp] + Malonyl-[acyl-carrier protein] <=> 3-Oxohexadecanoyl-[acp]. Tetradecanoyl-[acp] + Malonyl-[acyl-carrier protein] <=> 3-Oxohexadecanoyl-[acp] + CO2 + Acyl-carrier protein (R04968, EC 2.3.1.41). Catalysed by 3-oxoacyl-[acyl-carrier-protein] synthase I: fabB.
(26) 3-Oxohexadecanoyl-[acp] <=> (3R)-3-Hydroxypalmitoyl-[acyl-carrier protein]. (3R)-3-Hydroxypalmitoyl-[acyl-carrier protein] + NADP+ <=> 3-Oxohexadecanoyl-[acp] + NADPH + H+ (R04543, EC 1.1.1.100). Catalysed by 3-oxoacyl-[acyl-carrier protein] reductase: fabG.
(27) (3R)-3-Hydroxypalmitoyl-[acyl-carrier protein] <=> trans-Hexadec-2-enoyl-[acp]. (3R)-3-Hydroxypalmitoyl-[acyl-carrier protein] <=> trans-Hexadec-2-enoyl-[acp] + H2O (R04544, EC 4.2.1.59). Catalysed by 3-hydroxyacyl-[acyl-carrier protein] dehydratase / trans-2-decenoyl-[acyl-carrier protein] isomerase: fabA; 3-hydroxyacyl-[acyl-carrier-protein] dehydratase: fabZ.
(28) trans-Hexadec-2-enoyl-[acp] <=> Hexadecanoyl-[acp]. Hexadecanoyl-[acp] + NAD+ <=> trans-Hexadec-2-enoyl-[acp] + NADH + H+ (R04969, EC 1.3.1.9). Catalysed by enoyl-[acyl-carrier protein] reductase I: fabI. Alternatively: Hexadecanoyl-[acp] + NADP+ <=> trans-Hexadec-2-enoyl-[acp] + NADPH + H+ (R04970, EC 1.3.1.10). Catalysed by enoyl-[acyl-carrier protein] reductase I: fabI.

Deoxyribonucleotide biosynthesis, ADP/GDP/CDP/UDP => dATP/dGTP/dCTP/dUTP (module M00053, complete in this genome)
(1) ADP <=> dADP. dADP + Thioredoxin disulfide + H2O <=> Thioredoxin + ADP (R02017, EC 1.17.4.1). Catalysed by ribonucleoside-diphosphate reductase alpha chain: nrdA (GII40_00129); ribonucleoside-diphosphate reductase beta chain: nrdB (GII40_00128).
(2) dADP <=> dATP. ATP + dADP <=> ADP + dATP (R01137, EC 2.7.4.6). Catalysed by nucleoside-diphosphate kinase: ndk (GII40_00577).
(3) New starting compound: GDP <=> dGDP. dGDP + Thioredoxin disulfide + H2O <=> GDP + Thioredoxin (R02019, EC 1.17.4.1). Catalysed by ribonucleoside-diphosphate reductase alpha chain: nrdA; ribonucleoside-diphosphate reductase beta chain: nrdB.
(4) dGDP <=> dGTP. ATP + dGDP <=> ADP + dGTP (R01857, EC 2.7.4.6). Catalysed by nucleoside-diphosphate kinase: ndk.
(5) New starting compound: CDP <=> dCDP. dCDP + Thioredoxin disulfide + H2O <=> Thioredoxin + CDP (R02024, EC 1.17.4.1). Catalysed by ribonucleoside-diphosphate reductase alpha chain: nrdA; ribonucleoside-diphosphate reductase beta chain: nrdB.
(6) dCDP <=> dCTP. ATP + dCDP <=> ADP + dCTP (R02326, EC 2.7.4.6). Catalysed by nucleoside-diphosphate kinase: ndk.
(7) New starting compound: UDP <=> dUDP. dUDP + Thioredoxin disulfide + H2O <=> Thioredoxin + UDP (R02018, EC 1.17.4.1). Catalysed by ribonucleoside-diphosphate reductase alpha chain: nrdA; ribonucleoside-diphosphate reductase beta chain: nrdB.
(8) dUDP <=> dUTP. ATP + dUDP <=> ADP + dUTP (R02331, EC 2.7.4.6). Catalysed by nucleoside-diphosphate kinase: ndk.

Shikimate pathway, phosphoenolpyruvate + erythrose-4P => chorismate (module M00022, complete in this genome)
(1) Phosphoenolpyruvate + D-Erythrose 4-phosphate <=> 2-Dehydro-3-deoxy-D-arabino-heptonate 7-phosphate. Phosphoenolpyruvate + D-Erythrose 4-phosphate + H2O <=> 2-Dehydro-3-deoxy-D-arabino-heptonate 7-phosphate + Orthophosphate (R01826, EC 2.5.1.54). Catalysed by 3-deoxy-7-phosphoheptulonate synthase: aroH (GII40_00030).
(2) 2-Dehydro-3-deoxy-D-arabino-heptonate 7-phosphate <=> 3-Dehydroquinate. 2-Dehydro-3-deoxy-D-arabino-heptonate 7-phosphate <=> 3-Dehydroquinate + Orthophosphate (R03083, EC 4.2.3.4). Catalysed by 3-dehydroquinate synthase: aroB (GII40_00140).
(3) 3-Dehydroquinate <=> 3-Dehydroshikimate. 3-Dehydroquinate <=> 3-Dehydroshikimate + H2O (R03084, EC 4.2.1.10). Catalysed by 3-dehydroquinate dehydratase II: aroQ1 (GII40_00514).
(4) 3-Dehydroshikimate <=> Shikimate. Shikimate + NADP+ <=> 3-Dehydroshikimate + NADPH + H+ (R02413, EC 1.1.1.25). Catalysed by shikimate dehydrogenase: aroE (GII40_00205).
(5) Shikimate <=> Shikimate 3-phosphate. ATP + Shikimate <=> ADP + Shikimate 3-phosphate (R02412, EC 2.7.1.71). Catalysed by shikimate kinase: aroK (GII40_00139).
(6) Shikimate 3-phosphate <=> 5-O-(1-Carboxyvinyl)-3-phosphoshikimate. Phosphoenolpyruvate + Shikimate 3-phosphate <=> Orthophosphate + 5-O-(1-Carboxyvinyl)-3-phosphoshikimate (R03460, EC 2.5.1.19). Catalysed by 3-phosphoshikimate 1-carboxyvinyltransferase: aroA (GII40_00252).
(7) 5-O-(1-Carboxyvinyl)-3-phosphoshikimate <=> Chorismate. 5-O-(1-Carboxyvinyl)-3-phosphoshikimate <=> Chorismate + Orthophosphate (R01714, EC 4.2.3.5). Catalysed by chorismate synthase: aroC (GII40_00477).

UDP-MurNAc biosynthesis, Fru-6P => UDP-MurNAc (module M00995, complete in this genome)
(1) D-Fructose 6-phosphate <=> D-Glucosamine 6-phosphate. L-Glutamine + D-Fructose 6-phosphate <=> L-Glutamate + D-Glucosamine 6-phosphate (R00768, EC 2.6.1.16). Catalysed by glutamine---fructose-6-phosphate transaminase (isomerizing): glmS (GII40_00159).
(2) D-Glucosamine 6-phosphate <=> alpha-D-Glucosamine 1-phosphate. alpha-D-Glucosamine 1-phosphate <=> D-Glucosamine 6-phosphate (R02060, EC 5.4.2.10). Catalysed by phosphoglucosamine mutase: glmM (GII40_00331).
(3) alpha-D-Glucosamine 1-phosphate <=> N-Acetyl-alpha-D-glucosamine 1-phosphate. Acetyl-CoA + alpha-D-Glucosamine 1-phosphate <=> CoA + N-Acetyl-alpha-D-glucosamine 1-phosphate (R05332, EC 2.3.1.157). Catalysed by bifunctional UDP-N-acetylglucosamine pyrophosphorylase / glucosamine-1-phosphate N-acetyltransferase: glmU (GII40_00158).
(4) N-Acetyl-alpha-D-glucosamine 1-phosphate <=> UDP-N-acetyl-alpha-D-glucosamine. UTP + N-Acetyl-alpha-D-glucosamine 1-phosphate <=> Diphosphate + UDP-N-acetyl-alpha-D-glucosamine (R00416, EC 2.7.7.23). Catalysed by bifunctional UDP-N-acetylglucosamine pyrophosphorylase / glucosamine-1-phosphate N-acetyltransferase: glmU.
(5) UDP-N-acetyl-alpha-D-glucosamine <=> UDP-N-acetyl-3-(1-carboxyvinyl)-D-glucosamine. Phosphoenolpyruvate + UDP-N-acetyl-alpha-D-glucosamine <=> UDP-N-acetyl-3-(1-carboxyvinyl)-D-glucosamine + Orthophosphate (R00660, EC 2.5.1.7). Catalysed by UDP-N-acetylglucosamine 1-carboxyvinyltransferase: murA (GII40_00290).
(6) UDP-N-acetyl-3-(1-carboxyvinyl)-D-glucosamine <=> UDP-N-acetylmuramate. UDP-N-acetylmuramate + NAD+ <=> UDP-N-acetyl-3-(1-carboxyvinyl)-D-glucosamine + NADH + H+ (R03191, EC 1.3.1.98). Catalysed by UDP-N-acetylmuramate dehydrogenase: murB (GII40_00071). Alternatively: UDP-N-acetylmuramate + NADP+ <=> UDP-N-acetyl-3-(1-carboxyvinyl)-D-glucosamine + NADPH + H+ (R03192, EC 1.3.1.98). Catalysed by UDP-N-acetylmuramate dehydrogenase: murB.

Glycolysis, core module involving three-carbon compounds (module M00002, complete in this genome)
(1) Glycerone phosphate <=> D-Glyceraldehyde 3-phosphate. D-Glyceraldehyde 3-phosphate <=> Glycerone phosphate (R01015, EC 5.3.1.1). Catalysed by triosephosphate isomerase (TIM): tpiA (GII40_00033).
(2) D-Glyceraldehyde 3-phosphate <=> 3-Phospho-D-glyceroyl phosphate. D-Glyceraldehyde 3-phosphate + Orthophosphate + NAD+ <=> 3-Phospho-D-glyceroyl phosphate + NADH + H+ (R01061, EC 1.2.1.12). Catalysed by glyceraldehyde 3-phosphate dehydrogenase (phosphorylating): gapA (GII40_00548).
(3) 3-Phospho-D-glyceroyl phosphate <=> 3-Phospho-D-glycerate. ATP + 3-Phospho-D-glycerate <=> ADP + 3-Phospho-D-glyceroyl phosphate (R01512, EC 2.7.2.3). Catalysed by phosphoglycerate kinase: pgk (GII40_00382).
(4) 3-Phospho-D-glycerate <=> 2-Phospho-D-glycerate. 2-Phospho-D-glycerate <=> 3-Phospho-D-glycerate (R01518, EC 5.4.2.12). Catalysed by 2,3-bisphosphoglycerate-independent phosphoglycerate mutase: gpmI (GII40_00343).
(5) 2-Phospho-D-glycerate <=> Phosphoenolpyruvate. 2-Phospho-D-glycerate <=> Phosphoenolpyruvate + H2O (R00658, EC 4.2.1.11). Catalysed by enolase 1/2/3: eno (GII40_00106).
(6) Phosphoenolpyruvate <=> Pyruvate. ATP + Pyruvate <=> ADP + Phosphoenolpyruvate (R00200, EC 2.7.1.40). Catalysed by pyruvate kinase: pykF (GII40_00528).

Pyrimidine deoxyribonucleotide biosynthesis, UDP => dTTP (module M00938, complete in this genome)
(1) UDP <=> dUDP. Reaction R02018 (nrdA, nrdB), as in step 7 of module M00053.
(2) dUDP <=> dUTP. Reaction R02331 (ndk), as in step 8 of module M00053.
(3) dUTP <=> dUMP. dUTP + H2O <=> dUMP + Diphosphate (R02100, EC 3.6.1.23). Catalysed by dUTP diphosphatase: dut (GII40_00026).
(4) dUMP <=> dTMP. dUMP + 5,10-Methylenetetrahydrofolate <=> Dihydrofolate + dTMP (R02101, EC 2.1.1.45). Catalysed by thymidylate synthase: thyA (GII40_00397).
(5) dTMP <=> dTDP. ATP + dTMP <=> ADP + dTDP (R02094, EC 2.7.4.9). Catalysed by dTMP kinase: tmk (GII40_00230).
(6) dTDP <=> dTTP. ATP + dTDP <=> ADP + dTTP (R02093, EC 2.7.4.6). Catalysed by nucleoside-diphosphate kinase: ndk.

Guanine ribonucleotide biosynthesis, IMP => GDP,GTP (module M00050, complete in this genome)
(1) IMP <=> Xanthosine 5'-phosphate. IMP + NAD+ + H2O <=> Xanthosine 5'-phosphate + NADH + H+ (R01130, EC 1.1.1.205). Catalysed by IMP dehydrogenase: guaB (GII40_00076).
(2) Xanthosine 5'-phosphate <=> GMP. ATP + Xanthosine 5'-phosphate + Ammonia <=> AMP + Diphosphate + GMP (R01230, EC 6.3.5.2). Catalysed by GMP synthase (glutamine-hydrolysing): guaA (GII40_00075). Alternatively: ATP + Xanthosine 5'-phosphate + L-Glutamine + H2O <=> AMP + Diphosphate + GMP + L-Glutamate (R01231, EC 6.3.5.2). Catalysed by GMP synthase (glutamine-hydrolysing): guaA.
(3) GMP <=> GDP. ATP + GMP <=> ADP + GDP (R00332, EC 2.7.4.8). Catalysed by guanylate kinase: gmk (GII40_00131).
(4) GDP <=> GTP. ATP + GDP <=> ADP + GTP (R00330, EC 2.7.4.6). Catalysed by nucleoside-diphosphate kinase: ndk.

Pyrimidine ribonucleotide biosynthesis, UMP => UDP/UTP,CDP/CTP (module M00052, complete in this genome)
(1) UMP <=> UDP. ATP + UMP <=> ADP + UDP (R00158, EC 2.7.4.22). Catalysed by uridylate kinase: pyrH (GII40_00362).
(2) UDP <=> UTP. ATP + UDP <=> ADP + UTP (R00156, EC 2.7.4.6). Catalysed by nucleoside-diphosphate kinase: ndk.
(3) UTP <=> CTP. ATP + UTP + Ammonia <=> ADP + Orthophosphate + CTP (R00571, EC 6.3.4.2). Catalysed by CTP synthase: pyrG (GII40_00107). Alternatively: ATP + UTP + L-Glutamine + H2O <=> ADP + Orthophosphate + CTP + L-Glutamate (R00573, EC 6.3.4.2). Catalysed by CTP synthase: pyrG.
(4) CTP <=> CDP. ATP + CDP <=> ADP + CTP (R00570, EC 2.7.4.6). Catalysed by nucleoside-diphosphate kinase: ndk.

Pentose phosphate pathway, oxidative phase, glucose-6P => ribulose-5P (module M00006, complete in this genome)
(1) beta-D-Glucose 6-phosphate <=> D-Glucono-1,5-lactone 6-phosphate. beta-D-Glucose 6-phosphate + NADP+ <=> D-Glucono-1,5-lactone 6-phosphate + NADPH + H+ (R02736, EC 1.1.1.363, 1.1.1.49). Catalysed by glucose-6-phosphate 1-dehydrogenase: zwf (GII40_00085). Alternatively: beta-D-Glucose 6-phosphate + NAD+ <=> D-Glucono-1,5-lactone 6-phosphate + NADH + H+ (R10907, EC 1.1.1.363). Catalysed by glucose-6-phosphate 1-dehydrogenase: zwf.
(2) D-Glucono-1,5-lactone 6-phosphate <=> 6-Phospho-D-gluconate. D-Glucono-1,5-lactone 6-phosphate + H2O <=> 6-Phospho-D-gluconate (R02035, EC 3.1.1.31). Catalysed by 6-phosphogluconolactonase: pgl (GII40_00086).
(3) 6-Phospho-D-gluconate <=> D-Ribulose 5-phosphate. 6-Phospho-D-gluconate + NADP+ <=> D-Ribulose 5-phosphate + CO2 + NADPH + H+ (R01528, EC 1.1.1.44). Catalysed by 6-phosphogluconate dehydrogenase: gnd (GII40_00190). Alternatively: 6-Phospho-D-gluconate + NAD+ <=> D-Ribulose 5-phosphate + CO2 + NADH + H+ (R10221, EC 1.1.1.343). Catalysed by 6-phosphogluconate dehydrogenase: gnd.

Adenine ribonucleotide biosynthesis, IMP => ADP,ATP (module M00049, complete in this genome)
(1) IMP <=> N6-(1,2-Dicarboxyethyl)-AMP. GTP + IMP + L-Aspartate <=> GDP + Orthophosphate + N6-(1,2-Dicarboxyethyl)-AMP (R01135, EC 6.3.4.4). Catalysed by adenylosuccinate synthase: purA (GII40_00590).
(2) N6-(1,2-Dicarboxyethyl)-AMP <=> AMP. N6-(1,2-Dicarboxyethyl)-AMP <=> Fumarate + AMP (R01083, EC 4.3.2.2). Catalysed by adenylosuccinate lyase: purB (GII40_00371).
(3) AMP <=> ADP. ATP + AMP <=> 2 ADP (R00127, EC 2.7.4.3). Catalysed by adenylate kinase: adk (GII40_00280).
(4) ADP <=> ATP. ATP + NDP <=> ADP + Nucleoside triphosphate (R00331, EC 2.7.4.6). Catalysed by nucleoside-diphosphate kinase: ndk.

Fatty acid biosynthesis, initiation (module M00082, complete in this genome)
(1) Acetyl-CoA <=> Malonyl-CoA. ATP + Acetyl-CoA + HCO3- <=> ADP + Orthophosphate + Malonyl-CoA (R00742, EC 6.4.1.2). Catalysed by acetyl-CoA carboxylase, biotin carboxylase subunit: accC (GII40_00516); acetyl-CoA carboxylase carboxyl transferase subunit alpha: accA (GII40_00349); acetyl-CoA carboxylase carboxyl transferase subunit beta: accD (GII40_00561); acetyl-CoA carboxylase biotin carboxyl carrier protein: accB (GII40_00515).
(2) Malonyl-CoA <=> Malonyl-[acyl-carrier protein]. Malonyl-CoA + Acyl-carrier protein <=> CoA + Malonyl-[acyl-carrier protein] (R01626, EC 2.3.1.39). Catalysed by [acyl-carrier-protein] S-malonyltransferase: fabD (GII40_00493).
(3) From the substrate of step 1: Acetyl-CoA <=> Acetyl-[acyl-carrier protein]. Reaction R01624. No gene is listed for this step.
(4) Acetyl-[acyl-carrier protein] + Malonyl-[acyl-carrier protein] <=> Acetoacetyl-[acp]. Reaction R04355 (fabB), as in step 1 of module M00083.
  Alternative to steps 3-4: Acetyl-CoA + Malonyl-[acyl-carrier protein] <=> Acetoacetyl-[acp]. Acetyl-CoA + Malonyl-[acyl-carrier protein] <=> Acetoacetyl-[acp] + CoA + CO2 (R10707, EC 2.3.1.180). Catalysed by 3-oxoacyl-[acyl-carrier-protein] synthase III: fabH (GII40_00494).

Lipoic acid biosynthesis, plants and bacteria, octanoyl-ACP => dihydrolipoyl-E2/H (module M00881, complete in this genome)
(1) Octanoyl-[acp] <=> [Lipoyl-carrier protein E2]-N6-octanoyl-L-lysine. Octanoyl-[acp] + Lipoyl-carrier protein E2 <=> [Lipoyl-carrier protein E2]-N6-octanoyl-L-lysine + Acyl-carrier protein (R12427, EC 2.3.1.181). Catalysed by lipoyl(octanoyl) transferase: lipB (GII40_00038).
(2) [Lipoyl-carrier protein E2]-N6-octanoyl-L-lysine <=> Enzyme N6-(dihydrolipoyl)lysine. [Lipoyl-carrier protein E2]-N6-octanoyl-L-lysine + [Fe-S] cluster scaffold protein carrying a [4Fe-4S]2+ cluster + 2 S-Adenosyl-L-methionine + 2 Reduced [2Fe-2S] ferredoxin + 8 H+ <=> Enzyme N6-(dihydrolipoyl)lysine + [Fe-S] cluster scaffold protein + 2 Hydrogen sulfide + 4 Fe2+ + 2 L-Methionine + 2 5'-Deoxyadenosine + 2 Oxidized [2Fe-2S] ferredoxin (R12423, EC 2.8.1.8). Catalysed by lipoyl synthase: lipA (GII40_00039).
(3) From the substrate of step 1: Octanoyl-[acp] <=> [Glycine cleavage system H]-N6-octanoyl-L-lysine. Octanoyl-[acp] + Glycine cleavage system H <=> [Glycine cleavage system H]-N6-octanoyl-L-lysine + Acyl-carrier protein (R12428, EC 2.3.1.181). Catalysed by lipoyl(octanoyl) transferase: lipB.
(4) [Glycine cleavage system H]-N6-octanoyl-L-lysine <=> Dihydrolipoylprotein. [Glycine cleavage system H]-N6-octanoyl-L-lysine + [Fe-S] cluster scaffold protein carrying a [4Fe-4S]2+ cluster + 2 S-Adenosyl-L-methionine + 2 Reduced [2Fe-2S] ferredoxin + 8 H+ <=> Dihydrolipoylprotein + [Fe-S] cluster scaffold protein + 2 Hydrogen sulfide + 4 Fe2+ + 2 L-Methionine + 2 5'-Deoxyadenosine + 2 Oxidized [2Fe-2S] ferredoxin (R12424, EC 2.8.1.8). Catalysed by lipoyl synthase: lipA.

Phosphatidylethanolamine (PE) biosynthesis, PA => PS => PE (module M00093, complete in this genome)
(1) Phosphatidate <=> CDP-diacylglycerol. CTP + Phosphatidate <=> Diphosphate + CDP-diacylglycerol (R01799, EC 2.7.7.41). Catalysed by phosphatidate cytidylyltransferase: cdsA (GII40_00358).
(2) CDP-diacylglycerol <=> Phosphatidylserine. CDP-diacylglycerol + L-Serine <=> CMP + Phosphatidylserine (R01800, EC 2.7.8.8). Catalysed by CDP-diacylglycerol---serine O-phosphatidyltransferase: pssA (GII40_00019).
(3) Phosphatidylserine <=> Phosphatidylethanolamine. Phosphatidylserine <=> Phosphatidylethanolamine + CO2 (R02055, EC 4.1.1.65). Catalysed by phosphatidylserine decarboxylase: psd (GII40_00419).

Glutathione biosynthesis, glutamate => glutathione (module M00118, complete in this genome)
(1) L-Glutamate <=> gamma-L-Glutamyl-L-cysteine. ATP + L-Glutamate + L-Cysteine <=> ADP + Orthophosphate + gamma-L-Glutamyl-L-cysteine (R00894, EC 6.3.2.2). Catalysed by glutamate---cysteine ligase: gshA (GII40_00149).
(2) gamma-L-Glutamyl-L-cysteine <=> Glutathione. ATP + gamma-L-Glutamyl-L-cysteine + Glycine <=> ADP + Orthophosphate + Glutathione (R00497, EC 6.3.2.3). Catalysed by glutathione synthase: gshB (GII40_00316).

Phosphate acetyltransferase-acetate kinase pathway, acetyl-CoA => acetate (module M00579, complete in this genome)
(1) Acetyl-CoA <=> Acetyl phosphate. Acetyl-CoA + Orthophosphate <=> CoA + Acetyl phosphate (R00230, EC 2.3.1.8). Catalysed by phosphate acetyltransferase: pta (GII40_00165).
(2) Acetyl phosphate <=> Acetate. ATP + Acetate <=> ADP + Acetyl phosphate (R00315, EC 2.7.2.1). Catalysed by acetate kinase: ackA (GII40_00164).

Pentose phosphate pathway (Pentose phosphate cycle) (module M00004, partly present)
(1) beta-D-Glucose 6-phosphate <=> D-Glucono-1,5-lactone 6-phosphate. Reaction R02736 (zwf), as in step 1 of module M00006. Alternatively: Reaction R10907 (zwf), as in step 1 of module M00006.
(2) D-Glucono-1,5-lactone 6-phosphate <=> 6-Phospho-D-gluconate. Reaction R02035 (pgl), as in step 2 of module M00006.
(3) 6-Phospho-D-gluconate <=> D-Ribulose 5-phosphate. Reaction R01528 (gnd), as in step 3 of module M00006. Alternatively: Reaction R10221 (gnd), as in step 3 of module M00006.
(4) D-Ribulose 5-phosphate <=> D-Xylulose 5-phosphate (R01529, EC 5.1.3.1). Catalysed by ribulose-phosphate 3-epimerase: rpe (GII40_00141).
(5) From the product of step 3: D-Ribulose 5-phosphate <=> D-Ribose 5-phosphate. Reaction R01056. No gene is listed for this step.
(6) D-Ribose 5-phosphate + D-Xylulose 5-phosphate <=> Sedoheptulose 7-phosphate + D-Glyceraldehyde 3-phosphate. Sedoheptulose 7-phosphate + D-Glyceraldehyde 3-phosphate <=> D-Ribose 5-phosphate + D-Xylulose 5-phosphate (R01641, EC 2.2.1.1). Catalysed by transketolase: tktA (GII40_00532).
